Generic genome-scale metabolic model of Homo sapiens (QuantitativeBiology/ai-hackathon-humangem): Biotin metabolism
Organism: Homo sapiens
12 reactions and 2 genes.

1. N6-D-Biotinyl-L-lysine amidohydrolase (MAR07662), EC 3.5.1.12
   biocytin + H2O -> biotin + lysine  (nucleus)
   Genes: BTD
   Rhea 77171; KEGG R01077; MetaNetX MNXR96331

2. N6-D-Biotinyl-L-lysine amidohydrolase (MAR07663), EC 3.5.1.12
   biocytin + H2O -> biotin + lysine  (extracellular)
   Genes: BTD
   Rhea 77171; KEGG R01077; MetaNetX MNXR96331

3. Apocarboxylase Formation, Mitochondrial (MAR00073)
   MAM00185m + lysine -> apoC-lys + H+ + H2O  (mitochondria)
   MetaNetX MNXR95887

4. Holocarboxylase Synthestase (Biotin Protein Ligase), Mitochondrial (MAR00092), EC 3.5.1.12
   apoC-lys + biotinyl-5-AMP -> AMP + apoC-lys_btn + H+  (mitochondria)
   Genes: HLCS
   MetaNetX MNXR138145

5. Proteolysis of ApoC-Lys-Biotin, Mitochondrial (MAR00074)
   apoC-lys_btn + H2O -> MAM00185m + biocytin  (mitochondria)
   MetaNetX MNXR95888

6. Biotinidase (Biotin), Mitochondrial (MAR00091), EC 3.5.1.12
   biocytin + H2O -> biotin + lysine  (mitochondria)
   Genes: BTD
   Evidence: PMID 12459313, 15059618
   Rhea 77171; KEGG R01077; MetaNetX MNXR96331

7. biotin-[acetyl-CoA-carboxylase] ligase, mitochondrial (MAR00086), EC 6.3.4.15
   ATP + biotin + H+ -> biotinyl-5-AMP + PPi  (mitochondria)
   Genes: HLCS
   Evidence: PMID 12459313, 7842009
   Rhea 31115; KEGG R01074; MetaNetX MNXR190726

8. N6-D-Biotinyl-L-lysine amidohydrolase (MAR07661), EC 3.5.1.12
   biocytin + H2O -> biotin + lysine  (cytosol)
   Genes: BTD
   Rhea 77171; KEGG R01077; MetaNetX MNXR96331

9. biotin:CoA ligase (AMP-forming) (MAR07668), EC 6.3.4.9, 6.3.4.10, 6.3.4.11, 6.3.4.15
   ATP + biotin + H+ -> biotinyl-5-AMP + PPi  (cytosol)
   Genes: HLCS
   Rhea 31115; KEGG R01074; MetaNetX MNXR190726

10. Biotinyl-5'-AMP:apo-[carboxylase] ligase (AMP-forming) (MAR07670), EC 6.3.4.9, 6.3.4.10, 6.3.4.11, 6.3.4.15
   apoC-lys + biotinyl-5-AMP -> AMP + apoC-lys_btn + H+  (cytosol)
   Genes: HLCS
   Rhea 59732; KEGG R05145; MetaNetX MNXR109352, MNXR138145

11. apoC-lys_btn hydrolysis (MAR07671), EC 3.4.-.-
   apoC-lys_btn + H2O -> MAM00185c + biocytin  (cytosol)
   KEGG R04869; MetaNetX MNXR109178

12. [apocarboxylase] to apoC-lys conversion (MAR07669)
   MAM00185c + lysine -> apoC-lys + H+ + H2O  (cytosol)
   MetaNetX MNXR95887

Genes: HLCS, BTD